Pathway: RNA polymerase - Francisella philomiragia O#319-029
KEGG pathway fpi03020
Organism: Francisella philomiragia O#319-029 (Prokaryotes > Bacteria > other Gammaproteobacteria > Francisella)
The steps and any description are KEGG's general ones. This genome's genes are matched to them by orthology.
Class: Genetic Information Processing > Transcription

Genes
- rpoB (BF30_1285): DNA-directed RNA polymerase, beta subunit [K03043; EC 2.7.7.6]
- rpoC (BF30_1286): DNA-directed RNA polymerase, beta' subunit [K03046; EC 2.7.7.6]
- rpoA (BF30_762): DNA-directed RNA polymerase, alpha subunit [K03040; EC 2.7.7.6]
- rpoA (BF30_1524): DNA-directed RNA polymerase, alpha subunit [K03040; EC 2.7.7.6]
- rpoZ (BF30_403): DNA-directed RNA polymerase, omega subunit [K03060; EC 2.7.7.6]
